A KEGG organism pathway
Organism: Rhodococcus sp. WB1 (Prokaryotes > Bacteria > Actinomycetota > Rhodococcus)
The steps and any description are KEGG's general ones. This genome's genes are matched to them by orthology.

[Reaction sequence 1]
1) Sulfate <=> Adenylyl sulfate. ATP + Sulfate <=> Diphosphate + Adenylyl sulfate (R00529, EC 2.7.7.4). Catalysed by bifunctional enzyme CysN/CysC: A4U64_14555; sulfate adenylyltransferase subunit 1: A4U64_08595; sulfate adenylyltransferase subunit 2: A4U64_08600, A4U64_14560.
2) Adenylyl sulfate => 3'-Phosphoadenylyl sulfate. ATP + Adenylyl sulfate <=> ADP + 3'-Phosphoadenylyl sulfate (R00509, EC 2.7.1.25). Catalysed by bifunctional enzyme CysN/CysC: A4U64_14555.
3) 3'-Phosphoadenylyl sulfate => Sulfite. Thioredoxin + 3'-Phosphoadenylyl sulfate <=> Thioredoxin disulfide + Sulfite + Adenosine 3',5'-bisphosphate (R02021, EC 1.8.4.8). Catalysed by phosphoadenosine phosphosulfate reductase: A4U64_08605.
4) Sulfite <=> Hydrogen sulfide. Hydrogen sulfide + 3 NADP+ + 3 H2O <=> Sulfite + 3 NADPH + 3 H+ (R00858, EC 1.8.1.2). Catalysed by sulfite reductase (NADPH) flavoprotein alpha-component: A4U64_24640. Alternatively: Hydrogen sulfide + 6 Oxidized ferredoxin + 3 H2O <=> Sulfite + 6 Reduced ferredoxin + 6 H+ (R00859, EC 1.8.7.1). Catalysed by sulfite reductase (ferredoxin): A4U64_08610.

[Further reactions]
  L-Serine => O-Acetyl-L-serine. L-Serine + Acetyl-CoA <=> O-Acetyl-L-serine + CoA (R00586, EC 2.3.1.30). Catalysed by serine O-acetyltransferase: A4U64_02015, A4U64_17085.
  3'-Phosphoadenylyl sulfate => Adenylyl sulfate. 3'-Phosphoadenylyl sulfate + H2O <=> Adenylyl sulfate + Orthophosphate (R00508, EC 3.1.3.7). Catalysed by 3'(2'), 5'-bisphosphate nucleotidase: A4U64_14550; bifunctional oligoribonuclease and PAP phosphatase NrnA: A4U64_13050.
  O-Succinyl-L-homoserine + Hydrogen sulfide => Succinate + L-Homocysteine. O-Succinyl-L-homoserine + Hydrogen sulfide <=> L-Homocysteine + Succinate (R01288, EC 2.5.1.48, 2.5.1.-). Catalysed by cystathionine gamma-synthase: A4U64_16885; O-succinylhomoserine sulfhydrylase: A4U64_04420.
  Hydrogen sulfide => Polysulfide. n Hydrogen sulfide + n Quinone <=> Polysulfide + n Hydroquinone (R10152, EC 1.8.5.4). Catalysed by sulfide:quinone oxidoreductase: A4U64_02185.
  Methanethiol => Hydrogen sulfide. Methanethiol + Oxygen + H2O <=> Hydrogen sulfide + Formaldehyde + Hydrogen peroxide (R01851, EC 1.8.3.4). Catalysed by methanethiol oxidase: A4U64_14135.
  Methanethiol => Dimethyl sulfide. S-Adenosyl-L-methionine + Methanethiol <=> S-Adenosyl-L-homocysteine + Dimethyl sulfide (R11546, EC 2.1.1.334). Catalysed by methanethiol S-methyltransferase: A4U64_18020.
  Thiosulfate => Sulfite. Thiosulfate + Cyanide ion <=> Sulfite + Thiocyanate (R01931, EC 2.8.1.1). Catalysed by thiosulfate/3-mercaptopyruvate sulfurtransferase: A4U64_07350, A4U64_14640, A4U64_19285.
  L-Homoserine => O-Succinyl-L-homoserine. Succinyl-CoA + L-Homoserine <=> CoA + O-Succinyl-L-homoserine (R01777, EC 2.3.1.46). Catalysed by homoserine O-acetyltransferase/O-succinyltransferase: A4U64_07000.
  Alkanesulfonate => Sulfite. Alkanesulfonate + Reduced FMN + Oxygen <=> Aldehyde + FMN + Sulfite + H2O (R07210, EC 1.14.14.5). Catalysed by FMN reductase: A4U64_14965, A4U64_25370, A4U64_25605; alkanesulfonate monooxygenase: A4U64_25400.
  Dimethyl sulfone => Methanesulfonic acid. Dimethyl sulfone + 2 Reduced FMN + 2 Oxygen <=> Methanesulfonic acid + Formaldehyde + 2 FMN + 2 H2O (R10203, EC 1.14.14.35). Catalysed by dimethylsulfone monooxygenase: A4U64_25375.
  Methanesulfonic acid => Sulfite. Methanesulfonic acid + Reduced FMN + Oxygen <=> FMN + Sulfite + H2O + Formaldehyde (R10206, EC 1.14.14.34, 1.14.14.5). Catalysed by FMN reductase: A4U64_14965, A4U64_25370, A4U64_25605; alkanesulfonate monooxygenase: A4U64_25400.

[Other genes on the map]
  A4U64_08580: sulfate ABC transporter substrate-binding protein [K23163]
  A4U64_25505: sulfate ABC transporter substrate-binding protein [K23163]
  A4U64_25500: sulfate ABC transporter permease subunit CysT [K02046]
  A4U64_25495: sulfate ABC transporter permease subunit CysW [K02047]
  A4U64_25490: sulfate ABC transporter ATP-binding protein [K02045; EC 7.3.2.3]
  A4U64_22625: hypothetical protein [K15553]
  A4U64_22615: ABC transporter permease [K15554]
  A4U64_22620: ABC transporter ATP-binding protein [K15555; EC 7.6.2.14]
  A4U64_02010: cysteine synthase

Name of this pathway: Sulfur metabolism - Rhodococcus sp. WB1
KEGG pathway rhow00920
Class: Metabolism > Energy metabolism

[Modules complete in this genome]
  Cysteine biosynthesis, serine => cysteine (M00021)
  Assimilatory sulfate reduction, sulfate => H2S (M00176)
